# Biosynthesis of cofactors - Moellerella wisconsensis (part 1 of 2)
KEGG pathway mwi01240
Organism: Moellerella wisconsensis (Prokaryotes > Bacteria > Enterobacteria > Moellerella)
Genes are placed on KEGG's reference pathway by orthology. The organism may not use every step.
Class: Pathway map

[Heme biosynthesis, plants and bacteria, glutamate => heme (module M00121, complete in this genome)]
(1) L-Glutamate => L-Glutamyl-tRNA(Glu). tRNA(Glu) + L-Glutamate + ATP <=> L-Glutamyl-tRNA(Glu) + Diphosphate + AMP (R05578, EC 6.1.1.17). Catalysed by glutamyl-tRNA synthetase: gltX (MNY66_10190).
(2) L-Glutamyl-tRNA(Glu) => (S)-4-Amino-5-oxopentanoate. L-Glutamyl-tRNA(Glu) + NADPH + H+ <=> (S)-4-Amino-5-oxopentanoate + tRNA(Glu) + NADP+ (R04109, EC 1.2.1.70). Catalysed by glutamyl-tRNA reductase: hemA (MNY66_07475).
(3) (S)-4-Amino-5-oxopentanoate => 5-Aminolevulinate. 5-Aminolevulinate <=> (S)-4-Amino-5-oxopentanoate (R02272, EC 5.4.3.8). Catalysed by glutamate-1-semialdehyde 2,1-aminomutase: hemL (MNY66_12450).
(4) 5-Aminolevulinate => Porphobilinogen. 2 5-Aminolevulinate <=> Porphobilinogen + 2 H2O (R00036, EC 4.2.1.24). Catalysed by porphobilinogen synthase: hemB (MNY66_08340).
(5) Porphobilinogen => Hydroxymethylbilane. 4 Porphobilinogen + H2O <=> Hydroxymethylbilane + 4 Ammonia (R00084, EC 2.5.1.61). Catalysed by hydroxymethylbilane synthase: hemC (MNY66_14730).
(6) Hydroxymethylbilane => Uroporphyrinogen III. Hydroxymethylbilane <=> Uroporphyrinogen III + H2O (R03165, EC 4.2.1.75). Catalysed by uroporphyrinogen-III synthase: hemD (MNY66_14735).
(7) Uroporphyrinogen III => Coproporphyrinogen III. Uroporphyrinogen III <=> Coproporphyrinogen III + 4 CO2 (R03197, EC 4.1.1.37). Catalysed by uroporphyrinogen decarboxylase: hemE (MNY66_01350).
(8) Coproporphyrinogen III => Protoporphyrinogen IX. Coproporphyrinogen III + Oxygen <=> Protoporphyrinogen IX + 2 CO2 + 2 H2O (R03220, EC 1.3.3.3). Catalysed by coproporphyrinogen III oxidase: hemF (MNY66_10315). Alternatively: Coproporphyrinogen III + 2 S-Adenosyl-L-methionine <=> Protoporphyrinogen IX + 2 CO2 + 2 L-Methionine + 2 5'-Deoxyadenosine (R06895, EC 1.3.98.3). Catalysed by oxygen-independent coproporphyrinogen III oxidase: hemN (MNY66_00840).
(9) Protoporphyrinogen IX => Protoporphyrin. Protoporphyrinogen IX + 3 Quinone <=> Protoporphyrin + 3 Hydroquinone (R09489, EC 1.3.5.3). Catalysed by menaquinone-dependent protoporphyrinogen oxidase: hemG (MNY66_13555).
(10) Protoporphyrin => Heme. Protoporphyrin + Fe2+ <=> Heme + 2 H+ (R00310, EC 4.98.1.1). Catalysed by protoporphyrin/coproporphyrin ferrochelatase: hemH (MNY66_12330).

[Pimeloyl-ACP biosynthesis, BioC-BioH pathway, malonyl-ACP => pimeloyl-ACP (module M00572, complete in this genome)]
(1) Malonyl-[acyl-carrier protein] => Malonyl-[acp] methyl ester. S-Adenosyl-L-methionine + Malonyl-[acyl-carrier protein] <=> S-Adenosyl-L-homocysteine + Malonyl-[acp] methyl ester (R09543, EC 2.1.1.197). Catalysed by malonyl-CoA O-methyltransferase: bioC (MNY66_04035).
(2) Malonyl-[acp] methyl ester => 3-Ketoglutaryl-[acp] methyl ester. Malonyl-[acp] methyl ester + Malonyl-[acyl-carrier protein] <=> 3-Ketoglutaryl-[acp] methyl ester + CO2 + Acyl-carrier protein (R10115, EC 2.3.1.179, 2.3.1.41). Catalysed by 3-oxoacyl-[acyl-carrier-protein] synthase I: fabB (MNY66_10005), MNY66_15810; 3-oxoacyl-[acyl-carrier-protein] synthase II: fabF (MNY66_09390), MNY66_15825.
(3) 3-Ketoglutaryl-[acp] methyl ester => 3-Hydroxyglutaryl-[acp] methyl ester. 3-Ketoglutaryl-[acp] methyl ester + NADPH + H+ <=> 3-Hydroxyglutaryl-[acp] methyl ester + NADP+ (R10116, EC 1.1.1.100). Catalysed by 3-oxoacyl-[acyl-carrier protein] reductase: fabG (MNY66_09400), MNY66_15820.
(4) 3-Hydroxyglutaryl-[acp] methyl ester => Enoylglutaryl-[acp] methyl ester. 3-Hydroxyglutaryl-[acp] methyl ester <=> Enoylglutaryl-[acp] methyl ester + H2O (R10117, EC 4.2.1.59). Catalysed by 3-hydroxyacyl-[acyl-carrier-protein] dehydratase: fabZ (MNY66_02800).
(5) Enoylglutaryl-[acp] methyl ester => Glutaryl-[acp] methyl ester. Enoylglutaryl-[acp] methyl ester + NADPH + H+ <=> Glutaryl-[acp] methyl ester + NADP+ (R10118, EC 1.3.1.10). Catalysed by enoyl-[acyl-carrier protein] reductase I: fabI (MNY66_07145).
(6) Glutaryl-[acp] methyl ester => 3-Ketopimeloyl-[acp] methyl ester. Glutaryl-[acp] methyl ester + Malonyl-[acyl-carrier protein] <=> 3-Ketopimeloyl-[acp] methyl ester + CO2 + Acyl-carrier protein (R10119, EC 2.3.1.179, 2.3.1.41). Catalysed by 3-oxoacyl-[acyl-carrier-protein] synthase I: fabB, MNY66_15810; 3-oxoacyl-[acyl-carrier-protein] synthase II: fabF, MNY66_15825.
(7) 3-Ketopimeloyl-[acp] methyl ester => 3-Hydroxypimeloyl-[acp] methyl ester. 3-Ketopimeloyl-[acp] methyl ester + NADPH + H+ <=> 3-Hydroxypimeloyl-[acp] methyl ester + NADP+ (R10120, EC 1.1.1.100). Catalysed by 3-oxoacyl-[acyl-carrier protein] reductase: fabG, MNY66_15820.
(8) 3-Hydroxypimeloyl-[acp] methyl ester => Enoylpimeloyl-[acp] methyl ester. 3-Hydroxypimeloyl-[acp] methyl ester <=> Enoylpimeloyl-[acp] methyl ester + H2O (R10121, EC 4.2.1.59). Catalysed by 3-hydroxyacyl-[acyl-carrier-protein] dehydratase: fabZ.
(9) Enoylpimeloyl-[acp] methyl ester => Pimeloyl-[acyl-carrier protein] methyl ester. Enoylpimeloyl-[acp] methyl ester + NADPH + H+ <=> Pimeloyl-[acyl-carrier protein] methyl ester + NADP+ (R10122, EC 1.3.1.10). Catalysed by enoyl-[acyl-carrier protein] reductase I: fabI.
(10) Pimeloyl-[acyl-carrier protein] methyl ester => Pimeloyl-[acyl-carrier protein]. Pimeloyl-[acyl-carrier protein] methyl ester + H2O <=> Pimeloyl-[acyl-carrier protein] + Methanol (R09725, EC 3.1.1.85). Catalysed by pimeloyl-[acyl-carrier protein] methyl ester esterase: bioH (MNY66_00725).

[Riboflavin biosynthesis, plants and bacteria, GTP => riboflavin/FMN/FAD (module M00125, complete in this genome)]
(1) GTP => 2,5-Diamino-6-(5-phospho-D-ribosylamino)pyrimidin-4(3H)-one. GTP + 4 H2O <=> Formate + 2,5-Diamino-6-(5-phospho-D-ribosylamino)pyrimidin-4(3H)-one + 2 Orthophosphate (R00425, EC 3.5.4.25). Catalysed by GTP cyclohydrolase II: ribA (MNY66_08335).
(2) 2,5-Diamino-6-(5-phospho-D-ribosylamino)pyrimidin-4(3H)-one => 5-Amino-6-(5'-phosphoribosylamino)uracil. 2,5-Diamino-6-(5-phospho-D-ribosylamino)pyrimidin-4(3H)-one + H2O <=> 5-Amino-6-(5'-phosphoribosylamino)uracil + Ammonia (R03459, EC 3.5.4.26). Catalysed by diaminohydroxyphosphoribosylaminopyrimidine deaminase / 5-amino-6-(5-phosphoribosylamino)uracil reductase: ribD (MNY66_13035).
(3) 5-Amino-6-(5'-phosphoribosylamino)uracil => 5-Amino-6-(5'-phospho-D-ribitylamino)uracil. 5-Amino-6-(5'-phospho-D-ribitylamino)uracil + NADP+ <=> 5-Amino-6-(5'-phosphoribosylamino)uracil + NADPH + H+ (R03458, EC 1.1.1.193). Catalysed by diaminohydroxyphosphoribosylaminopyrimidine deaminase / 5-amino-6-(5-phosphoribosylamino)uracil reductase: ribD.
(4) 5-Amino-6-(5'-phospho-D-ribitylamino)uracil => 5-Amino-6-(1-D-ribitylamino)uracil. 5-Amino-6-(5'-phospho-D-ribitylamino)uracil + H2O <=> 5-Amino-6-(1-D-ribitylamino)uracil + Orthophosphate (R07280, EC 3.1.3.104). Catalysed by FMN hydrolase / 5-amino-6-(5-phospho-D-ribitylamino)uracil phosphatase: yigB (MNY66_14695).
(5) New starting compound: D-Ribulose 5-phosphate => L-3,4-Dihydroxybutan-2-one 4-phosphate. D-Ribulose 5-phosphate <=> L-3,4-Dihydroxybutan-2-one 4-phosphate + Formate (R07281, EC 4.1.99.12). Catalysed by 3,4-dihydroxy 2-butanone 4-phosphate synthase: ribB (MNY66_02420).
(6) 5-Amino-6-(1-D-ribitylamino)uracil + L-3,4-Dihydroxybutan-2-one 4-phosphate => 6,7-Dimethyl-8-(D-ribityl)lumazine. 5-Amino-6-(1-D-ribitylamino)uracil + L-3,4-Dihydroxybutan-2-one 4-phosphate <=> 6,7-Dimethyl-8-(D-ribityl)lumazine + 2 H2O + Orthophosphate (R04457, EC 2.5.1.78). Catalysed by 6,7-dimethyl-8-ribityllumazine synthase: ribE (MNY66_13030).
(7) 6,7-Dimethyl-8-(D-ribityl)lumazine => Riboflavin. 2 6,7-Dimethyl-8-(D-ribityl)lumazine <=> Riboflavin + 5-Amino-6-(1-D-ribitylamino)uracil (R00066, EC 2.5.1.9). Catalysed by riboflavin synthase: MNY66_07060.
(8) Riboflavin => FMN. ATP + Riboflavin <=> ADP + FMN (R00549, EC 2.7.1.26). Catalysed by riboflavin kinase / FMN adenylyltransferase: ribF (MNY66_13205).
(9) FMN => FAD. ATP + FMN <=> Diphosphate + FAD (R00161, EC 2.7.7.2). Catalysed by riboflavin kinase / FMN adenylyltransferase: ribF.

[Menaquinone biosynthesis, chorismate (+ polyprenyl-PP) => menaquinol (module M00116, complete in this genome)]
(1) Chorismate <=> Isochorismate (R01717, EC 5.4.4.2). Catalysed by menaquinone-specific isochorismate synthase: MNY66_09790.
(2) Isochorismate => 2-Succinyl-5-enolpyruvyl-6-hydroxy-3-cyclohexene-1-carboxylate. Isochorismate + 2-Oxoglutarate <=> 2-Succinyl-5-enolpyruvyl-6-hydroxy-3-cyclohexene-1-carboxylate + CO2 (R08165, EC 2.2.1.9). Catalysed by 2-succinyl-5-enolpyruvyl-6-hydroxy-3-cyclohexene-1-carboxylate synthase: menD (MNY66_09785).
(3) 2-Succinyl-5-enolpyruvyl-6-hydroxy-3-cyclohexene-1-carboxylate => (1R,6R)-6-Hydroxy-2-succinylcyclohexa-2,4-diene-1-carboxylate. 2-Succinyl-5-enolpyruvyl-6-hydroxy-3-cyclohexene-1-carboxylate <=> (1R,6R)-6-Hydroxy-2-succinylcyclohexa-2,4-diene-1-carboxylate + Pyruvate (R08166, EC 4.2.99.20). Catalysed by 2-succinyl-6-hydroxy-2,4-cyclohexadiene-1-carboxylate synthase: menH (MNY66_09780).
(4) (1R,6R)-6-Hydroxy-2-succinylcyclohexa-2,4-diene-1-carboxylate => 2-Succinylbenzoate. 2-Succinylbenzoate + H2O <=> (1R,6R)-6-Hydroxy-2-succinylcyclohexa-2,4-diene-1-carboxylate (R04031, EC 4.2.1.113). Catalysed by o-succinylbenzoate synthase: menC (MNY66_09770).
(5) 2-Succinylbenzoate => 2-Succinylbenzoyl-CoA. ATP + 2-Succinylbenzoate + CoA <=> AMP + Diphosphate + 2-Succinylbenzoyl-CoA (R04030, EC 6.2.1.26). Catalysed by o-succinylbenzoate---CoA ligase: menE (MNY66_09765).
(6) 2-Succinylbenzoyl-CoA => 1,4-Dihydroxy-2-naphthoyl-CoA. 2-Succinylbenzoyl-CoA <=> 1,4-Dihydroxy-2-naphthoyl-CoA + H2O (R07263, EC 4.1.3.36). Catalysed by naphthoate synthase: menB (MNY66_09775).
(7) 1,4-Dihydroxy-2-naphthoyl-CoA => 1,4-Dihydroxy-2-naphthoate. 1,4-Dihydroxy-2-naphthoyl-CoA + H2O <=> 1,4-Dihydroxy-2-naphthoate + CoA (R07262, EC 3.1.2.28). Catalysed by 1,4-dihydroxy-2-naphthoyl-CoA hydrolase: MNY66_06995.
(8) 1,4-Dihydroxy-2-naphthoate + all-trans-Polyprenyl diphosphate => Demethylmenaquinol. all-trans-Polyprenyl diphosphate + 1,4-Dihydroxy-2-naphthoate <=> Demethylmenaquinol + Diphosphate + CO2 (R10757, EC 2.5.1.74). Catalysed by 1,4-dihydroxy-2-naphthoate polyprenyltransferase: MNY66_15365.
(9) Demethylmenaquinol => Menaquinol. Demethylmenaquinol + S-Adenosyl-L-methionine <=> Menaquinol + S-Adenosyl-L-homocysteine (R09736, EC 2.1.1.163). Catalysed by demethylmenaquinone methyltransferase / 2-methoxy-6-polyprenyl-1,4-benzoquinol methylase: ubiE (MNY66_13630).

[Ubiquinone biosynthesis, prokaryotes, chorismate (+ polyprenyl-PP) => ubiquinol (module M00117, complete in this genome)]
(1) Chorismate <=> 4-Hydroxybenzoate. 4-Hydroxybenzoate + Pyruvate <=> Chorismate (R01302, EC 4.1.3.40). Catalysed by chorismate lyase: ubiC (MNY66_14060).
(2) 4-Hydroxybenzoate + all-trans-Polyprenyl diphosphate => 4-Hydroxy-3-polyprenylbenzoate. all-trans-Polyprenyl diphosphate + 4-Hydroxybenzoate <=> 4-Hydroxy-3-polyprenylbenzoate + Diphosphate (R05000, EC 2.5.1.39). Catalysed by 4-hydroxybenzoate polyprenyltransferase: ubiA (MNY66_14055).
(3) 4-Hydroxy-3-polyprenylbenzoate => 2-Polyprenylphenol. 2-Polyprenylphenol + CO2 <=> 4-Hydroxy-3-polyprenylbenzoate (R04985, EC 4.1.1.98). Catalysed by 4-hydroxy-3-polyprenylbenzoate decarboxylase: ubiD (MNY66_13590); flavin prenyltransferase: MNY66_09945.
(4) 2-Polyprenylphenol => 2-Polyprenyl-6-hydroxyphenol. 2-Polyprenylphenol + NADPH + H+ + Oxygen <=> 2-Polyprenyl-6-hydroxyphenol + NADP+ + H2O (R08768, EC 1.14.13.240). Catalysed by 2-polyprenylphenol 6-hydroxylase: ubiI (MNY66_11055).
(5) 2-Polyprenyl-6-hydroxyphenol => 2-Polyprenyl-6-methoxyphenol. 2-Polyprenyl-6-hydroxyphenol + S-Adenosyl-L-methionine <=> 2-Polyprenyl-6-methoxyphenol + S-Adenosyl-L-homocysteine (R08769, EC 2.1.1.222). Catalysed by 2-polyprenyl-6-hydroxyphenyl methylase / 3-demethylubiquinone-9 3-methyltransferase: ubiG (MNY66_09725).
(6) 2-Polyprenyl-6-methoxyphenol => 2-Methoxy-6-all-trans-polyprenyl-1,4-benzoquinol. 2-Polyprenyl-6-methoxyphenol + Oxygen <=> 2-Methoxy-6-all-trans-polyprenyl-1,4-benzoquinol + H2O (R12658, EC 1.14.13.-). Catalysed by 2-octaprenyl-6-methoxyphenol hydroxylase: ubiH (MNY66_11060).
(7) 2-Methoxy-6-all-trans-polyprenyl-1,4-benzoquinol => 5-Methoxy-2-methyl-3-(all-trans-polyprenyl)benzene-1,4-diol. S-Adenosyl-L-methionine + 2-Methoxy-6-all-trans-polyprenyl-1,4-benzoquinol <=> S-Adenosyl-L-homocysteine + 5-Methoxy-2-methyl-3-(all-trans-polyprenyl)benzene-1,4-diol (R09737, EC 2.1.1.201). Catalysed by demethylmenaquinone methyltransferase / 2-methoxy-6-polyprenyl-1,4-benzoquinol methylase: ubiE.
(8) 5-Methoxy-2-methyl-3-(all-trans-polyprenyl)benzene-1,4-diol => 3-Demethylubiquinol. 5-Methoxy-2-methyl-3-(all-trans-polyprenyl)benzene-1,4-diol + Reduced acceptor + Oxygen <=> 3-Demethylubiquinol + Acceptor + H2O (R12067, EC 1.14.99.60). Catalysed by 3-demethoxyubiquinol 3-hydroxylase: ubiF (MNY66_03755).
(9) 3-Demethylubiquinol => Ubiquinol. S-Adenosyl-L-methionine + 3-Demethylubiquinol <=> S-Adenosyl-L-homocysteine + Ubiquinol (R12657, EC 2.1.1.64). Catalysed by 2-polyprenyl-6-hydroxyphenyl methylase / 3-demethylubiquinone-9 3-methyltransferase: ubiG.

[Tetrahydrofolate biosynthesis, GTP => THF (module M00126, complete in this genome)]
(1) GTP => Formamidopyrimidine nucleoside triphosphate. GTP + H2O <=> Formamidopyrimidine nucleoside triphosphate (R00428, EC 3.5.4.16). Catalysed by GTP cyclohydrolase IA: folE (MNY66_04200).
(2) Formamidopyrimidine nucleoside triphosphate => 2,5-Diaminopyrimidine nucleoside triphosphate. Formamidopyrimidine nucleoside triphosphate + H2O <=> 2,5-Diaminopyrimidine nucleoside triphosphate + Formate (R05046, EC 3.5.4.16). Catalysed by GTP cyclohydrolase IA: folE.
(3) 2,5-Diaminopyrimidine nucleoside triphosphate <=> 2,5-Diamino-6-(5'-triphosphoryl-3',4'-trihydroxy-2'-oxopentyl)-amino-4-oxopyrimidine (R05048, EC 3.5.4.16). Catalysed by GTP cyclohydrolase IA: folE.
(4) 2,5-Diamino-6-(5'-triphosphoryl-3',4'-trihydroxy-2'-oxopentyl)-amino-4-oxopyrimidine => 7,8-Dihydroneopterin 3'-triphosphate. 7,8-Dihydroneopterin 3'-triphosphate + H2O <=> 2,5-Diamino-6-(5'-triphosphoryl-3',4'-trihydroxy-2'-oxopentyl)-amino-4-oxopyrimidine (R04639, EC 3.5.4.16). Catalysed by GTP cyclohydrolase IA: folE.
(5) 7,8-Dihydroneopterin 3'-triphosphate => Dihydroneopterin phosphate. 7,8-Dihydroneopterin 3'-triphosphate + H2O <=> Dihydroneopterin phosphate + Diphosphate (R04638, EC 3.6.1.67). Catalysed by dihydroneopterin triphosphate diphosphatase: nudB (MNY66_07685).
(6) Dihydroneopterin phosphate => 7,8-Dihydroneopterin. Reaction R04621. No gene is listed for this step.
Alternative to steps 5-6: 7,8-Dihydroneopterin 3'-triphosphate => 7,8-Dihydroneopterin. 7,8-Dihydroneopterin 3'-triphosphate + 3 H2O <=> 7,8-Dihydroneopterin + 3 Orthophosphate (R04620, EC 3.1.3.1). Catalysed by alkaline phosphatase: phoA (MNY66_13415).
(7) 7,8-Dihydroneopterin => 6-(Hydroxymethyl)-7,8-dihydropterin. 7,8-Dihydroneopterin <=> Glycolaldehyde + 6-(Hydroxymethyl)-7,8-dihydropterin (R03504, EC 4.1.2.25). Catalysed by 7,8-dihydroneopterin aldolase/epimerase/oxygenase: folB (MNY66_02385).
(8) 6-(Hydroxymethyl)-7,8-dihydropterin => 6-Hydroxymethyl-7,8-dihydropterin diphosphate. ATP + 6-(Hydroxymethyl)-7,8-dihydropterin <=> AMP + 6-Hydroxymethyl-7,8-dihydropterin diphosphate (R03503, EC 2.7.6.3). Catalysed by 2-amino-4-hydroxy-6-hydroxymethyldihydropteridine diphosphokinase: folK (MNY66_12485).
(9) From the product of step 7: 6-(Hydroxymethyl)-7,8-dihydropterin => Dihydropteroate. 6-(Hydroxymethyl)-7,8-dihydropterin + 4-Aminobenzoate <=> Dihydropteroate + H2O (R03066, EC 2.5.1.15). Catalysed by dihydropteroate synthase: folP (MNY66_14365).
(10) From the product of step 8: 6-Hydroxymethyl-7,8-dihydropterin diphosphate => Dihydropteroate. 6-Hydroxymethyl-7,8-dihydropterin diphosphate + 4-Aminobenzoate <=> Diphosphate + Dihydropteroate (R03067, EC 2.5.1.15). Catalysed by dihydropteroate synthase: folP.
(11) Dihydropteroate => Dihydrofolate. ATP + Dihydropteroate + L-Glutamate <=> ADP + Orthophosphate + Dihydrofolate (R02237, EC 6.3.2.12, 6.3.2.17). Catalysed by dihydrofolate synthase / folylpolyglutamate synthase: folC (MNY66_09965).
(12) Dihydrofolate <=> Tetrahydrofolate. Tetrahydrofolate + NAD+ <=> Dihydrofolate + NADH + H+ (R00936, EC 1.5.1.3). Catalysed by dihydrofolate reductase: folA (MNY66_02485). Alternatively: Tetrahydrofolate + NADP+ <=> Dihydrofolate + NADPH + H+ (R00939, EC 1.5.1.3). Catalysed by dihydrofolate reductase: folA.

[Thiamine biosynthesis, prokaryotes, AIR (+ DXP/tyrosine) => TMP/TPP (module M00127, complete in this genome)]
(1) Sulfur-carrier protein => Adenylyl-[sulfur-carrier protein]. Sulfur-carrier protein + ATP <=> Adenylyl-[sulfur-carrier protein] + Diphosphate (R07459, EC 2.7.7.73). Catalysed by sulfur carrier protein ThiS adenylyltransferase: MNY66_01320.
(2) Adenylyl-[sulfur-carrier protein] => Thiocarboxy-[sulfur-carrier protein]. [Enzyme]-S-sulfanylcysteine + Adenylyl-[sulfur-carrier protein] + Reduced acceptor <=> AMP + Thiocarboxy-[sulfur-carrier protein] + [Enzyme]-cysteine + Acceptor (R07461, EC 2.8.1.4). Catalysed by tRNA uracil 4-sulfurtransferase: thiI (MNY66_12995).
(3) New starting compound: L-Tyrosine => Iminoglycine. L-Tyrosine + S-Adenosyl-L-methionine + Reduced acceptor <=> Iminoglycine + 4-Cresol + 5'-Deoxyadenosine + L-Methionine + Acceptor (R10246, EC 4.1.99.19). Catalysed by 2-iminoacetate synthase: thiH (MNY66_01305).
(4) 1-Deoxy-D-xylulose 5-phosphate + Iminoglycine + Thiocarboxy-[sulfur-carrier protein] => 2-[(2R,5Z)-2-Carboxy-4-methylthiazol-5(2H)-ylidene]ethyl phosphate. 1-Deoxy-D-xylulose 5-phosphate + Iminoglycine + Thiocarboxy-[sulfur-carrier protein] <=> 2-[(2R,5Z)-2-Carboxy-4-methylthiazol-5(2H)-ylidene]ethyl phosphate + Sulfur-carrier protein + 2 H2O (R10247, EC 2.8.1.10). Catalysed by thiazole synthase: MNY66_01310.
(5) 2-[(2R,5Z)-2-Carboxy-4-methylthiazol-5(2H)-ylidene]ethyl phosphate => 2-(2-Carboxy-4-methylthiazol-5-yl)ethyl phosphate. Reaction R09977. No gene is listed for this step.
(6) New starting compound: Aminoimidazole ribotide => 4-Amino-2-methyl-5-(phosphooxymethyl)pyrimidine. Aminoimidazole ribotide + S-Adenosyl-L-methionine <=> 4-Amino-2-methyl-5-(phosphooxymethyl)pyrimidine + 5'-Deoxyadenosine + L-Methionine + Formate + CO (R03472, EC 4.1.99.17). Catalysed by phosphomethylpyrimidine synthase: thiC (MNY66_01330).
(7) 4-Amino-2-methyl-5-(phosphooxymethyl)pyrimidine => 4-Amino-5-hydroxymethyl-2-methylpyrimidine diphosphate. ATP + 4-Amino-2-methyl-5-(phosphooxymethyl)pyrimidine <=> ADP + 4-Amino-5-hydroxymethyl-2-methylpyrimidine diphosphate (R04509, EC 2.7.4.7). Catalysed by hydroxymethylpyrimidine/phosphomethylpyrimidine kinase: thiD (MNY66_09025).
(8) 4-Amino-5-hydroxymethyl-2-methylpyrimidine diphosphate + 2-(2-Carboxy-4-methylthiazol-5-yl)ethyl phosphate => Thiamin monophosphate. 4-Amino-5-hydroxymethyl-2-methylpyrimidine diphosphate + 2-(2-Carboxy-4-methylthiazol-5-yl)ethyl phosphate <=> Thiamin monophosphate + Diphosphate + CO2 (R10712, EC 2.5.1.3). Catalysed by thiamine-phosphate pyrophosphorylase: thiE (MNY66_01325).
(9) Thiamin monophosphate => Thiamin diphosphate. ATP + Thiamin monophosphate <=> ADP + Thiamin diphosphate (R00617, EC 2.7.4.16). Catalysed by thiamine-monophosphate kinase: thiL (MNY66_13020).

[Siroheme biosynthesis, glutamyl-tRNA => siroheme (module M00846, complete in this genome)]
(1) L-Glutamyl-tRNA(Glu) => (S)-4-Amino-5-oxopentanoate. Reaction R04109 (hemA), as in step 2 of module M00121.
(2) (S)-4-Amino-5-oxopentanoate => 5-Aminolevulinate. Reaction R02272 (hemL), as in step 3 of module M00121.
(3) 5-Aminolevulinate => Porphobilinogen. Reaction R00036 (hemB), as in step 4 of module M00121.
(4) Porphobilinogen => Hydroxymethylbilane. Reaction R00084 (hemC), as in step 5 of module M00121.
(5) Hydroxymethylbilane => Uroporphyrinogen III. Reaction R03165 (hemD), as in step 6 of module M00121.
(6) Uroporphyrinogen III => Precorrin 2. 2 S-Adenosyl-L-methionine + Uroporphyrinogen III <=> 2 S-Adenosyl-L-homocysteine + Precorrin 2 (R03194, EC 2.1.1.107). Catalysed by uroporphyrin-III C-methyltransferase / precorrin-2 dehydrogenase / sirohydrochlorin ferrochelatase: cysG (MNY66_02980), cysG (MNY66_11645); uroporphyrin-III C-methyltransferase: hemX (MNY66_14740).
(7) Precorrin 2 => Sirohydrochlorin. Precorrin 2 + NAD+ <=> Sirohydrochlorin + NADH + H+ (R03947, EC 1.3.1.76). Catalysed by uroporphyrin-III C-methyltransferase / precorrin-2 dehydrogenase / sirohydrochlorin ferrochelatase: cysG.
(8) Sirohydrochlorin => Siroheme. Siroheme + 2 H+ <=> Fe2+ + Sirohydrochlorin (R02864, EC 4.99.1.4). Catalysed by uroporphyrin-III C-methyltransferase / precorrin-2 dehydrogenase / sirohydrochlorin ferrochelatase: cysG.

[Ubiquinone biosynthesis, O2-independent, prokaryotes, chorismate (+ polyprenyl-PP) => ubiquinol (module M00989, complete in this genome)]
(1) Chorismate <=> 4-Hydroxybenzoate. Reaction R01302 (ubiC), as in step 1 of module M00117.
(2) 4-Hydroxybenzoate + all-trans-Polyprenyl diphosphate => 4-Hydroxy-3-polyprenylbenzoate. Reaction R05000 (ubiA), as in step 2 of module M00117.
(3) 4-Hydroxy-3-polyprenylbenzoate => 2-Polyprenylphenol. Reaction R04985 (ubiD, MNY66_09945), as in step 3 of module M00117.
(4) 2-Polyprenylphenol => 2-Polyprenyl-6-hydroxyphenol. 2-Polyprenylphenol + Prephenate + Acceptor <=> 2-Polyprenyl-6-hydroxyphenol + Phenylpyruvate + CO2 + Reduced acceptor (R13439, EC 1.97.1.15). Catalysed by 2-(all-trans-polyprenyl)phenol 6-hydroxylase (prephenate) UbiU: MNY66_14260; 2-(all-trans-polyprenyl)phenol 6-hydroxylase (prephenate) UbiV: MNY66_14265.
(5) 2-Polyprenyl-6-hydroxyphenol => 2-Polyprenyl-6-methoxyphenol. Reaction R08769 (ubiG), as in step 5 of module M00117.
